Lactobacillus parabuchneri strain FAM23167 (Tjmoutinho/Lactobacillus): Lysine degradation
Organism: Lentilactobacillus parabuchneri
3 reactions and 2 genes.
The model file names no subsystems; reactions are grouped by the subsystem or pathway that their identifiers have in BiGG, VMH, KEGG or MetaCyc, so a group may be only a fragment of its pathway.

1. L-3-Aminobutyryl-CoA ammonia-lyase (rxn02170_c), EC 4.3.1.14
   L-3-Aminobutyryl-CoA <=> NH3 + H+ + Crotonyl-CoA  (cytosol)
   Genes: 152331_._27_._peg_._1070

2. 6-Amino-2-oxohexanoate cyclation (rxn02916_c)
   2-Oxo-6-aminocaproate => H2O + H+ + delta1-Piperideine-2-carboxylate  (cytosol)

3. N2-(D-1-carboxylethyl)-L-lysine:NADP+ oxidoreductase (L-lysine-forming) (rxn00314_c), EC 1.5.1.16
   H2O + NADP + Lysopine <=> NADPH + Pyruvate + L-Lysine + H+  (cytosol)
   Genes: 152331_._27_._peg_._1855

Genes: 152331_._27_._peg_._1070, 152331_._27_._peg_._1855